Organism: Homo sapiens
Category: Metabolic

## Reactions and transport
1. NADH + Dihydroxyacetone phosphate + Hydrogen Ion => NAD + Glycerol 3-phosphate; catalyst: Glycerol-3-phosphate dehydrogenase [NAD(+)], cytoplasmic (GPD1)
2. gamma-Linolenoyl-CoA + Glycerol 3-phosphate => Coenzyme A + LPA(18:3(6Z,9Z,12Z)/0:0); catalyst: Glycerol-3-phosphate acyltransferase 1, mitochondrial (GPAM)
3. LPA(18:3(6Z,9Z,12Z)/0:0) + cis-Vaccenoyl-CoA => Coenzyme A + PA(18:3(6Z,9Z,12Z)/18:1(11Z)); catalyst: 1-acyl-sn-glycerol-3-phosphate acyltransferase alpha (AGPAT1)
4. Water + PA(18:3(6Z,9Z,12Z)/18:1(11Z)) => DG(18:3(6Z,9Z,12Z)/18:1(11Z)/0:0) + Phosphate; catalyst: Phosphatidate phosphatase LPIN1 (LPIN1)
5. DG(18:3(6Z,9Z,12Z)/18:1(11Z)/0:0) + Stearidonoyl-CoA => Coenzyme A + TG(18:3(6Z,9Z,12Z)/18:1(11Z)/18:4(6Z,9Z,12Z,15Z)); catalyst: Diacylglycerol O-acyltransferase 1 (DGAT1)

## Linked pathways
Glycolysis via Dihydroxyacetone phosphate

## Proteins
Glycerol-3-phosphate acyltransferase 1, mitochondrial (GPAM, Q9HCL2); Glycerol-3-phosphate dehydrogenase [NAD(+)], cytoplasmic (GPD1, P21695); 1-acyl-sn-glycerol-3-phosphate acyltransferase alpha (AGPAT1, Q99943); Diacylglycerol O-acyltransferase 1 (DGAT1, O75907); Phosphatidate phosphatase LPIN1 (LPIN1, Q14693)

## Metabolites
Coenzyme A; DG(18:3(6Z,9Z,12Z)/18:1(11Z)/0:0); Dihydroxyacetone phosphate; Glycerol 3-phosphate; Hydrogen Ion; LPA(18:3(6Z,9Z,12Z)/0:0); NAD; NADH; PA(18:3(6Z,9Z,12Z)/18:1(11Z)); Phosphate; Stearidonoyl-CoA; TG(18:3(6Z,9Z,12Z)/18:1(11Z)/18:4(6Z,9Z,12Z,15Z)); Water; cis-Vaccenoyl-CoA; gamma-Linolenoyl-CoA

## Summary
A triglyceride (TG, triacylglycerol, TAG, or triacylglyceride) is an ester derived from glycerol and three fatty acids. Triglycerides are the main constituents of body fat in humans and other animals, as well as vegetable fat. They are also present in the blood to enable the bidirectional transference of adipose fat and blood glucose from the liver, and are a major component of human skin oils. (Wikipedia) De novo biosynthesis of triglycerides is also known as the phosphatidic acid pathway, and it is mainly associated with the liver and adipose tissue. All membrane-localized enzymes are coloured dark green in the image. First, dihydroxyacetone phosphate (or glycerone phosphate) from glycolysis is used by the cytosolic enzyme glycerol-3-phosphate dehydrogenase [NAD(+)] to synthesize sn-glycerol 3-phosphate. Second, the mitochondrial outer membrane enzyme glycerol-3-phosphate acyltransferase esterifies an acyl-group to the sn-1 position of sn-glycerol 3-phosphate to form 1-acyl-sn-glycerol 3-phosphate (lysophosphatidic acid or LPA). The next three steps are localized to the endoplasmic reticulum membrane. The enzyme 1-acyl-sn-glycerol-3-phosphate acyltransferase converts LPA into phosphatidic acid (1,2-diacyl-sn-glycerol 3-phosphate) by esterifying an acyl-group to the sn-2 position of the glycerol backbone. Next, magnesium-dependent phosphatidate phosphatase catalyzes the conversion of phosphatidic acid into diacylglycerol. Last, the enzyme diacylglycerol O-acyltransferase synthesizes triacylglycerol from diacylglycerol and a fatty acyl-CoA.

## References
PMID 18238778, PMID 21873652, PMID 16214399, PMID 8944226, PMID 24549054, PMID 7772607, PMID 14702039, PMID 17974005

Pathway: De Novo Triacylglycerol Biosynthesis TG(18:3(6Z,9Z,12Z)/18:1(11Z)/18:4(6Z,9Z,12Z,15Z)) (SMP0024529, PW025404)